Biosynthesis of secondary metabolites - Candidatus Palibaumannia cicadellinicola BGSS (part 2 of 2)
KEGG pathway bcib01110
Organism: Candidatus Palibaumannia cicadellinicola BGSS (Prokaryotes > Bacteria > other Gammaproteobacteria > Palibaumannia)
The steps and any description are KEGG's general ones. This genome's genes are matched to them by orthology.
Only part of this genome's gene assignments is listed here.

Further reactions
* L-Glutamate + L-Cysteine => gamma-L-Glutamyl-L-cysteine. ATP + L-Glutamate + L-Cysteine <=> ADP + Orthophosphate + gamma-L-Glutamyl-L-cysteine (R00894, EC 6.3.2.2). Catalysed by glutamate---cysteine ligase: IM45_469.
* trans,trans-Farnesyl diphosphate <=> di-trans,poly-cis-Undecaprenyl diphosphate. trans,trans-Farnesyl diphosphate + 8 Isopentenyl diphosphate <=> di-trans,poly-cis-Undecaprenyl diphosphate + 8 Diphosphate (R06447, EC 2.5.1.31). Catalysed by undecaprenyl diphosphate synthase: IM45_1175.
* trans,trans-Farnesyl diphosphate <=> all-trans-Octaprenyl diphosphate. trans,trans-Farnesyl diphosphate + 5 Isopentenyl diphosphate <=> all-trans-Octaprenyl diphosphate + 5 Diphosphate (R09248, EC 2.5.1.90). Catalysed by octaprenyl-diphosphate synthase: IM45_1409.
* Acyl-carrier protein + Malonyl-CoA <=> Malonyl-[acyl-carrier protein]. Malonyl-CoA + Acyl-carrier protein <=> CoA + Malonyl-[acyl-carrier protein] (R01626, EC 2.3.1.39). Catalysed by [acyl-carrier-protein] S-malonyltransferase: IM45_969.
* Acetyl-CoA <=> Malonyl-CoA. ATP + Acetyl-CoA + HCO3- <=> ADP + Orthophosphate + Malonyl-CoA (R00742, EC 6.4.1.2). Catalysed by acetyl-CoA carboxylase, biotin carboxylase subunit: IM45_123; acetyl-CoA carboxylase carboxyl transferase subunit alpha: IM45_1193; acetyl-CoA carboxylase carboxyl transferase subunit beta: IM45_821; acetyl-CoA carboxylase biotin carboxyl carrier protein: IM45_121.
* Malonyl-CoA <=> Dodecanoyl-[acyl-carrier protein]. Malonyl-CoA + Acetyl-CoA <=> Dodecanoyl-[acyl-carrier protein] (R11671). Catalysed by 3-oxoacyl-[acyl-carrier protein] reductase: IM45_968; enoyl-[acyl-carrier protein] reductase I: IM45_678; [acyl-carrier-protein] S-malonyltransferase: IM45_969.
* L-Aspartate <=> Oxaloacetate. L-Aspartate + 2-Oxoglutarate <=> Oxaloacetate + L-Glutamate (R00355, EC 2.6.1.1). Catalysed by aspartate aminotransferase: IM45_912.
* Oxaloacetate <=> Phosphoenolpyruvate. ATP + Oxaloacetate <=> ADP + Phosphoenolpyruvate + CO2 (R00341, EC 4.1.1.49). Catalysed by phosphoenolpyruvate carboxykinase (ATP): IM45_029.
* Pyruvate <=> Phosphoenolpyruvate. ATP + Pyruvate <=> ADP + Phosphoenolpyruvate (R00200, EC 2.7.1.40). Catalysed by pyruvate kinase: IM45_712.
* Pyruvate <=> Acetyl-CoA. Pyruvate + CoA + NAD+ <=> Acetyl-CoA + CO2 + NADH + H+ (R00209, EC 1.2.1.104). Catalysed by pyruvate dehydrogenase E1 component: IM45_1121; dihydrolipoyl dehydrogenase: IM45_1117; pyruvate dehydrogenase E2 component (dihydrolipoyllysine-residue acetyltransferase): IM45_1119.
* Pyruvate <=> Acetyl-CoA. 2 Reduced ferredoxin + Acetyl-CoA + CO2 + 2 H+ <=> 2 Oxidized ferredoxin + Pyruvate + CoA (R01196, EC 1.2.7.1). Catalysed by pyruvate-ferredoxin/flavodoxin oxidoreductase: IM45_935.
* 4-Coumarate <=> 4-Hydroxystyrene. 4-Coumarate <=> 4-Hydroxystyrene + CO2 (R02952, EC 4.1.1.102). Catalysed by flavin prenyltransferase: IM45_831.
* L-Tyrosine <=> 3-(4-Hydroxyphenyl)pyruvate. L-Tyrosine + 2-Oxoglutarate <=> 3-(4-Hydroxyphenyl)pyruvate + L-Glutamate (R00734, EC 2.6.1.1, 2.6.1.9). Catalysed by aspartate aminotransferase: IM45_912; histidinol-phosphate aminotransferase: IM45_902.
* Dimethylallyl diphosphate <=> tRNA containing 6-isopentenyladenosine. Dimethylallyl diphosphate + tRNA adenine <=> Diphosphate + tRNA containing 6-isopentenyladenosine (R01122, EC 2.5.1.75). Catalysed by tRNA dimethylallyltransferase: IM45_1279.
* Dimethylallyl diphosphate <=> 1-Hydroxy-2-methyl-2-butenyl 4-diphosphate. Dimethylallyl diphosphate + 2 Oxidized ferredoxin + H2O <=> 1-Hydroxy-2-methyl-2-butenyl 4-diphosphate + 2 Reduced ferredoxin + 2 H+ (R08210, EC 1.17.7.4). Catalysed by 4-hydroxy-3-methylbut-2-en-1-yl diphosphate reductase: IM45_1229.
* 2-Oxoglutarate <=> Succinyl-CoA. 2-Oxoglutarate + CoA + NAD+ <=> Succinyl-CoA + CO2 + NADH + H+ (R08549, EC 1.2.1.105). Catalysed by dihydrolipoyl dehydrogenase: IM45_1117.
* Heme <=> Heme O. Heme + H2O + trans,trans-Farnesyl diphosphate <=> Heme O + Diphosphate (R07411, EC 2.5.1.141). Catalysed by heme o synthase: IM45_621.
* 3-Phospho-D-glycerate <=> 3-Phospho-D-glyceroyl phosphate. ATP + 3-Phospho-D-glycerate <=> ADP + 3-Phospho-D-glyceroyl phosphate (R01512, EC 2.7.2.3). Catalysed by phosphoglycerate kinase: IM45_1411.
* O-Phospho-L-serine <=> 3-Phosphonooxypyruvate. O-Phospho-L-serine + 2-Oxoglutarate <=> 3-Phosphonooxypyruvate + L-Glutamate (R04173, EC 2.6.1.52). Catalysed by phosphoserine aminotransferase: IM45_574.
* L-Cystathionine <=> L-Homocysteine. L-Cystathionine + H2O <=> L-Homocysteine + Ammonia + Pyruvate (R01286, EC 4.4.1.13). Catalysed by cysteine-S-conjugate beta-lyase: IM45_1195.
* L-Homocysteine <=> L-Methionine. 5-Methyltetrahydropteroyltri-L-glutamate + L-Homocysteine <=> Tetrahydropteroyltri-L-glutamate + L-Methionine (R04405, EC 2.1.1.14). Catalysed by 5-methyltetrahydropteroyltriglutamate--homocysteine methyltransferase: IM45_037.
* 2-Phospho-D-glycerate <=> Phosphoenolpyruvate. 2-Phospho-D-glycerate <=> Phosphoenolpyruvate + H2O (R00658, EC 4.2.1.11). Catalysed by enolase 1/2/3: Enolase (IM45_511).
* 2-Phospho-D-glycerate <=> 3-Phospho-D-glycerate (R01518, EC 5.4.2.11). Catalysed by 2,3-bisphosphoglycerate-dependent phosphoglycerate mutase: IM45_572.
* Ammonia <=> L-Glutamine. L-Glutamine + H2O <=> L-Glutamate + Ammonia (R00256, EC 6.3.5.5). Catalysed by carbamoyl-phosphate synthase large subunit: IM45_1233; carbamoyl-phosphate synthase small subunit: IM45_1231.
* CDP-diacylglycerol <=> Phosphatidylserine. CDP-diacylglycerol + L-Serine <=> CMP + Phosphatidylserine (R01800, EC 2.7.8.8). Catalysed by CDP-diacylglycerol---serine O-phosphatidyltransferase: IM45_061.
* Phosphatidylserine <=> Phosphatidylethanolamine. Phosphatidylserine <=> Phosphatidylethanolamine + CO2 (R02055, EC 4.1.1.65). Catalysed by phosphatidylserine decarboxylase: IM45_1289.
* Phosphatidate <=> CDP-diacylglycerol. CTP + Phosphatidate <=> Diphosphate + CDP-diacylglycerol (R01799, EC 2.7.7.41). Catalysed by phosphatidate cytidylyltransferase: IM45_1177.
* Phosphatidate <=> 1-Acyl-sn-glycerol 3-phosphate. Phosphatidate + CoA <=> 1-Acyl-sn-glycerol 3-phosphate + Acyl-CoA (R02241, EC 2.3.1.51). Catalysed by 1-acyl-sn-glycerol-3-phosphate acyltransferase: IM45_1367.
* ADP <=> ATP. ATP + NDP <=> ADP + Nucleoside triphosphate (R00331, EC 2.7.4.6). Catalysed by nucleoside-diphosphate kinase: IM45_013.
* sn-Glycerol 3-phosphate <=> Glycerone phosphate. sn-Glycerol 3-phosphate + NAD+ <=> Glycerone phosphate + NADH + H+ (R00842, EC 1.1.1.94). Catalysed by glycerol-3-phosphate dehydrogenase (NAD(P)+): IM45_389.
* sn-Glycerol 3-phosphate <=> Glycerone phosphate. sn-Glycerol 3-phosphate + NADP+ <=> Glycerone phosphate + NADPH + H+ (R00844, EC 1.1.1.94). Catalysed by glycerol-3-phosphate dehydrogenase (NAD(P)+): IM45_389.
* sn-Glycerol 3-phosphate <=> 1-Acyl-sn-glycerol 3-phosphate. sn-Glycerol 3-phosphate + Acyl-CoA <=> 1-Acyl-sn-glycerol 3-phosphate + CoA (R00851, EC 2.3.1.15). Catalysed by glycerol-3-phosphate O-acyltransferase: IM45_051.
* D-Ribulose 5-phosphate <=> D-Xylulose 5-phosphate (R01529, EC 5.1.3.1). Catalysed by ribulose-phosphate 3-epimerase: IM45_055.
* 2-Polyprenyl-6-methoxyphenol <=> 2-Polyprenyl-6-methoxy-1,4-benzoquinone. 2-Polyprenyl-6-methoxyphenol + Oxygen <=> 2-Polyprenyl-6-methoxy-1,4-benzoquinone + H2O (R08773, EC 1.14.13.-). Catalysed by 2-octaprenyl-6-methoxyphenol hydroxylase: IM45_1421.
* 2-Polyprenyl-6-methoxy-1,4-benzoquinone <=> 2-Polyprenyl-3-methyl-6-methoxy-1,4-benzoquinone. 2-Polyprenyl-6-methoxy-1,4-benzoquinone + S-Adenosyl-L-methionine <=> 2-Polyprenyl-3-methyl-6-methoxy-1,4-benzoquinone + S-Adenosyl-L-homocysteine (R08774). Catalysed by demethylmenaquinone methyltransferase / 2-methoxy-6-polyprenyl-1,4-benzoquinol methylase: IM45_041.
* 2-Polyprenyl-3-methyl-6-methoxy-1,4-benzoquinone <=> 2-Polyprenyl-3-methyl-5-hydroxy-6-methoxy-1,4-benzoquinone. 2-Polyprenyl-3-methyl-6-methoxy-1,4-benzoquinone + Reduced acceptor + Oxygen <=> 2-Polyprenyl-3-methyl-5-hydroxy-6-methoxy-1,4-benzoquinone + Acceptor + H2O (R08775, EC 1.14.13.-). Catalysed by 3-demethoxyubiquinol 3-hydroxylase: IM45_159.
* D-Fructose 6-phosphate <=> D-Fructose 1,6-bisphosphate. ATP + D-Fructose 6-phosphate <=> ADP + D-Fructose 1,6-bisphosphate (R00756, EC 2.7.1.11). Catalysed by 6-phosphofructokinase 1: IM45_385.
* D-Fructose 1,6-bisphosphate <=> Glycerone phosphate + D-Glyceraldehyde 3-phosphate (R01068, EC 4.1.2.13). Catalysed by fructose-bisphosphate aldolase, class II: IM45_1413.
* D-Glyceraldehyde 3-phosphate <=> Glycerone phosphate (R01015, EC 5.3.1.1). Catalysed by triosephosphate isomerase (TIM): IM45_381.
* D-Glyceraldehyde 3-phosphate <=> 3-Phospho-D-glyceroyl phosphate. D-Glyceraldehyde 3-phosphate + Orthophosphate + NAD+ <=> 3-Phospho-D-glyceroyl phosphate + NADH + H+ (R01061, EC 1.2.1.12). Catalysed by glyceraldehyde 3-phosphate dehydrogenase (phosphorylating): IM45_986.
* D-Glyceraldehyde 3-phosphate + D-Fructose 6-phosphate <=> D-Erythrose 4-phosphate + D-Xylulose 5-phosphate. D-Fructose 6-phosphate + D-Glyceraldehyde 3-phosphate <=> D-Erythrose 4-phosphate + D-Xylulose 5-phosphate (R01067, EC 2.2.1.1). Catalysed by transketolase: IM45_183.
* D-Glyceraldehyde 3-phosphate + Sedoheptulose 7-phosphate <=> D-Xylulose 5-phosphate + D-Ribose 5-phosphate. Sedoheptulose 7-phosphate + D-Glyceraldehyde 3-phosphate <=> D-Ribose 5-phosphate + D-Xylulose 5-phosphate (R01641, EC 2.2.1.1). Catalysed by transketolase: IM45_183.
* D-Ribose 5-phosphate <=> 5-Phospho-alpha-D-ribose 1-diphosphate. ATP + D-Ribose 5-phosphate <=> AMP + 5-Phospho-alpha-D-ribose 1-diphosphate (R01049, EC 2.7.6.1). Catalysed by ribose-phosphate pyrophosphokinase: IM45_672.
* D-Ribose 5-phosphate <=> D-Ribulose 5-phosphate (R01056, EC 5.3.1.6). Catalysed by ribose 5-phosphate isomerase A: IM45_1415.
* D-Glyceraldehyde 3-phosphate + Sedoheptulose 7-phosphate <=> D-Erythrose 4-phosphate + D-Fructose 6-phosphate. Sedoheptulose 7-phosphate + D-Glyceraldehyde 3-phosphate <=> D-Erythrose 4-phosphate + D-Fructose 6-phosphate (R08575, EC 2.2.1.2). Catalysed by transaldolase: IM45_185.
* 2-Oxoadipate <=> Glutaryl-CoA. 2-Oxoadipate + CoA + NAD+ <=> Glutaryl-CoA + CO2 + NADH + H+ (R01933, EC 1.2.1.-). Catalysed by dihydrolipoyl dehydrogenase: IM45_1117.
* (S)-Malate <=> Oxaloacetate. (S)-Malate + Quinone <=> Oxaloacetate + Hydroquinone (R00361, EC 1.1.5.4). Catalysed by malate dehydrogenase (quinone): IM45_001.
* (S)-Malate <=> Fumarate. (S)-Malate <=> Fumarate + H2O (R01082, EC 4.2.1.2). Catalysed by fumarate hydratase, class II: IM45_937.
* D-Glucose 1-phosphate <=> alpha-D-Glucose 6-phosphate (R00959, EC 5.4.2.2). Catalysed by phosphoglucomutase: IM45_220.
* alpha-D-Glucose 6-phosphate <=> beta-D-Glucose 6-phosphate (R02739, EC 5.3.1.9). Catalysed by glucose-6-phosphate isomerase: IM45_021.
* beta-D-Glucose 6-phosphate <=> D-Glucono-1,5-lactone 6-phosphate. beta-D-Glucose 6-phosphate + NADP+ <=> D-Glucono-1,5-lactone 6-phosphate + NADPH + H+ (R02736, EC 1.1.1.363, 1.1.1.49). Catalysed by glucose-6-phosphate 1-dehydrogenase: IM45_710.
* D-Glucono-1,5-lactone 6-phosphate <=> 6-Phospho-D-gluconate. D-Glucono-1,5-lactone 6-phosphate + H2O <=> 6-Phospho-D-gluconate (R02035, EC 3.1.1.31). Catalysed by 6-phosphogluconolactonase: IM45_556.
* 6-Phospho-D-gluconate <=> D-Ribulose 5-phosphate. 6-Phospho-D-gluconate + NADP+ <=> D-Ribulose 5-phosphate + CO2 + NADPH + H+ (R01528, EC 1.1.1.44). Catalysed by 6-phosphogluconate dehydrogenase: IM45_890.
* 6-Phospho-D-gluconate <=> D-Ribulose 5-phosphate. 6-Phospho-D-gluconate + NAD+ <=> D-Ribulose 5-phosphate + CO2 + NADH + H+ (R10221, EC 1.1.1.343). Catalysed by 6-phosphogluconate dehydrogenase: IM45_890.
* beta-D-Glucose 6-phosphate <=> D-Glucono-1,5-lactone 6-phosphate. beta-D-Glucose 6-phosphate + NAD+ <=> D-Glucono-1,5-lactone 6-phosphate + NADH + H+ (R10907, EC 1.1.1.363). Catalysed by glucose-6-phosphate 1-dehydrogenase: IM45_710.
* alpha-D-Glucose 6-phosphate <=> beta-D-Fructose 6-phosphate (R02740, EC 5.3.1.9). Catalysed by glucose-6-phosphate isomerase: IM45_021.
* alpha-D-Glucose 6-phosphate <=> D-Fructose 6-phosphate (R13199, EC 5.3.1.9). Catalysed by glucose-6-phosphate isomerase: IM45_021.
* D-Glucose 1-phosphate <=> D-Glucose 6-phosphate (R08639, EC 5.4.2.2). Catalysed by phosphoglucomutase: IM45_220.
* D-Glucose 6-phosphate <=> D-Fructose 6-phosphate (R00771, EC 5.3.1.9). Catalysed by glucose-6-phosphate isomerase: IM45_021.
* 1D-myo-Inositol 3-phosphate <=> myo-Inositol. 1D-myo-Inositol 3-phosphate + H2O <=> myo-Inositol + Orthophosphate (R01187, EC 3.1.3.25). Catalysed by myo-inositol-1(or 4)-monophosphatase: IM45_009.
* Aminofructose 6-phosphate <=> Iminoerythrose 4-phosphate. Aminofructose 6-phosphate + D-Ribose 5-phosphate <=> Iminoerythrose 4-phosphate + Sedoheptulose 7-phosphate (R06590, EC 2.2.1.1). Catalysed by transketolase: IM45_183.
* AMP <=> ADP. ATP + AMP <=> 2 ADP (R00127, EC 2.7.4.3). Catalysed by adenylate kinase: IM45_278.
* IMP <=> 1-(5'-Phosphoribosyl)-5-formamido-4-imidazolecarboxamide. IMP + H2O <=> 1-(5'-Phosphoribosyl)-5-formamido-4-imidazolecarboxamide (R01127, EC 3.5.4.10). Catalysed by phosphoribosylaminoimidazolecarboxamide formyltransferase / IMP cyclohydrolase: IM45_095.
* IMP <=> Xanthosine 5'-phosphate. IMP + NAD+ + H2O <=> Xanthosine 5'-phosphate + NADH + H+ (R01130, EC 1.1.1.205). Catalysed by IMP dehydrogenase: IM45_1429.
* Sulfate <=> Adenylyl sulfate. ATP + Sulfate <=> Diphosphate + Adenylyl sulfate (R00529, EC 2.7.7.4). Catalysed by sulfate adenylyltransferase subunit 1: IM45_494; sulfate adenylyltransferase subunit 2: IM45_498.
* 5-Phosphoribosylamine <=> 5-Phospho-alpha-D-ribose 1-diphosphate. 5-Phosphoribosylamine + Diphosphate + L-Glutamate <=> L-Glutamine + 5-Phospho-alpha-D-ribose 1-diphosphate + H2O (R01072, EC 2.4.2.14). Catalysed by amidophosphoribosyltransferase: IM45_829.
* Apo-[acyl-carrier protein] <=> Acyl-carrier protein. CoA + Apo-[acyl-carrier protein] <=> Adenosine 3',5'-bisphosphate + Acyl-carrier protein (R01625, EC 2.7.8.7). Catalysed by holo-[acyl-carrier protein] synthase: IM45_639.
* 5-Phosphoribosylamine <=> 5'-Phosphoribosylglycinamide. ATP + 5-Phosphoribosylamine + Glycine <=> ADP + Orthophosphate + 5'-Phosphoribosylglycinamide (R04144, EC 6.3.4.13). Catalysed by phosphoribosylamine---glycine ligase: IM45_097.
* 5'-Phosphoribosylglycinamide <=> 5'-Phosphoribosyl-N-formylglycinamide. 10-Formyltetrahydrofolate + 5'-Phosphoribosylglycinamide <=> Tetrahydrofolate + 5'-Phosphoribosyl-N-formylglycinamide (R04325, EC 2.1.2.2). Catalysed by phosphoribosylglycinamide formyltransferase 1: IM45_177.
* 5'-Phosphoribosyl-N-formylglycinamide <=> 2-(Formamido)-N1-(5'-phosphoribosyl)acetamidine. ATP + 5'-Phosphoribosyl-N-formylglycinamide + L-Glutamine + H2O <=> ADP + Orthophosphate + 2-(Formamido)-N1-(5'-phosphoribosyl)acetamidine + L-Glutamate (R04463, EC 6.3.5.3). Catalysed by phosphoribosylformylglycinamidine synthase: IM45_005.
* 2-(Formamido)-N1-(5'-phosphoribosyl)acetamidine <=> Aminoimidazole ribotide. ATP + 2-(Formamido)-N1-(5'-phosphoribosyl)acetamidine <=> ADP + Orthophosphate + Aminoimidazole ribotide (R04208, EC 6.3.3.1). Catalysed by phosphoribosylformylglycinamidine cyclo-ligase: IM45_179.
* Aminoimidazole ribotide <=> 5-Carboxyamino-1-(5-phospho-D-ribosyl)imidazole. ATP + Aminoimidazole ribotide + HCO3- <=> ADP + Orthophosphate + 5-Carboxyamino-1-(5-phospho-D-ribosyl)imidazole (R07404, EC 6.3.4.18). Catalysed by 5-(carboxyamino)imidazole ribonucleotide synthase: IM45_282.
* 5-Carboxyamino-1-(5-phospho-D-ribosyl)imidazole <=> 1-(5-Phospho-D-ribosyl)-5-amino-4-imidazolecarboxylate (R07405, EC 5.4.99.18). Catalysed by 5-(carboxyamino)imidazole ribonucleotide mutase: IM45_280.
* 1-(5-Phospho-D-ribosyl)-5-amino-4-imidazolecarboxylate <=> 1-(5'-Phosphoribosyl)-5-amino-4-(N-succinocarboxamide)-imidazole. ATP + 1-(5-Phospho-D-ribosyl)-5-amino-4-imidazolecarboxylate + L-Aspartate <=> ADP + Orthophosphate + 1-(5'-Phosphoribosyl)-5-amino-4-(N-succinocarboxamide)-imidazole (R04591, EC 6.3.2.6). Catalysed by phosphoribosylaminoimidazole-succinocarboxamide synthase: IM45_175.
* 1-(5'-Phosphoribosyl)-5-amino-4-(N-succinocarboxamide)-imidazole <=> 1-(5'-Phosphoribosyl)-5-amino-4-imidazolecarboxamide. 1-(5'-Phosphoribosyl)-5-amino-4-(N-succinocarboxamide)-imidazole <=> Fumarate + 1-(5'-Phosphoribosyl)-5-amino-4-imidazolecarboxamide (R04559, EC 4.3.2.2). Catalysed by adenylosuccinate lyase: IM45_946.
* 1-(5'-Phosphoribosyl)-5-amino-4-imidazolecarboxamide <=> 1-(5'-Phosphoribosyl)-5-formamido-4-imidazolecarboxamide. 10-Formyltetrahydrofolate + 1-(5'-Phosphoribosyl)-5-amino-4-imidazolecarboxamide <=> Tetrahydrofolate + 1-(5'-Phosphoribosyl)-5-formamido-4-imidazolecarboxamide (R04560, EC 2.1.2.3). Catalysed by phosphoribosylaminoimidazolecarboxamide formyltransferase / IMP cyclohydrolase: IM45_095.
* 2-Octaprenyl-6-methoxy-1,4-benzoquinone <=> 2-Octaprenyl-3-methyl-6-methoxy-1,4-benzoquinone. 2-Octaprenyl-6-methoxy-1,4-benzoquinone + S-Adenosyl-L-methionine <=> 2-Octaprenyl-3-methyl-6-methoxy-1,4-benzoquinone + S-Adenosyl-L-homocysteine (R04990). Catalysed by demethylmenaquinone methyltransferase / 2-methoxy-6-polyprenyl-1,4-benzoquinol methylase: IM45_041.
* 2-Octaprenyl-3-methyl-5-hydroxy-6-methoxy-1,4-benzoquinone <=> Ubiquinone-8. 2-Octaprenyl-3-methyl-5-hydroxy-6-methoxy-1,4-benzoquinone + S-Adenosyl-L-methionine <=> Ubiquinone-8 + S-Adenosyl-L-homocysteine (R05614, EC 2.1.1.64). Catalysed by 2-polyprenyl-6-hydroxyphenyl methylase / 3-demethylubiquinone-9 3-methyltransferase: IM45_869.
* Enzyme N6-(dihydrolipoyl)lysine + NAD+ <=> Enzyme N6-(lipoyl)lysine + NADH + H+ (R07618, EC 1.8.1.4). Catalysed by dihydrolipoyl dehydrogenase: IM45_1117.

Other genes on the map
* IM45_974: fatty acid/phospholipid synthesis protein [K03621; EC 2.3.1.274]

Modules complete in this genome
* Cysteine biosynthesis, serine => cysteine (M00021)
* Shikimate pathway, phosphoenolpyruvate + erythrose-4P => chorismate (M00022)
* Riboflavin biosynthesis, plants and bacteria, GTP => riboflavin/FMN/FAD (M00125)
* Histidine biosynthesis, PRPP => histidine (M00026)
